Reactions with no subsystem in an organism or community that the file does not name
Subsystem of SRR9274951.asm1 (Gibbons-Lab/2021_microbiome_course_data), a genome-scale metabolic model of an organism or community that the file does not name. It holds 41 reactions and 25 genes.

reaction | equation | compartment | EC | gene rule | PMID
Aryl alcohol dehydrogenase | NADH + Phenylacetaldehyde ⇌ NAD+ + Phenylethyl alcohol | cytosol | - | k141_9_73 | -
Phosphoribosylaminoimidazole carboxylase | 5-amino-1-(5-phospho-D-ribosyl)imidazole + ATP + CO2 + H2O → 5-Carboxyamino-1-(5-phospho-D-ribosyl)imidazole + ADP + 2 H+ + Phosphate | cytosol | - | k141_24_153 | -
Phosphoribosylaminoimidazole carboxymutase | 5-Carboxyamino-1-(5-phospho-D-ribosyl)imidazole → 5-amino-1-(5-phospho-D-ribosyl)imidazole-4-carboxylate | cytosol | - | k141_24_154 | -
Alcohol dehydrogenase  forward rxn  ethanol   acetaldehyde | Ethanol + Pyrroloquinoline-quinone → Acetaldehyde + Reduced pyrroloquinoline-quinone | periplasm | - | - | -
Anthranilate synthase (NH3) | Chorismate + Ammonia → Anthranilate + H2O + Pyruvate | cytosol | - | k141_16_46 and k141_26_139 | -
Pyruvate acetaldehydetransferase (decarboxylating) | 2 H+ + Pyruvate + Thiamine diphosphate → 2-(alpha-Hydroxyethyl)thiamine diphosphate + CO2 | cytosol | - | k141_16_222 and k141_16_223 | -
2-aceto-2-hydroxybutanoate synthase | 2-(alpha-Hydroxyethyl)thiamine diphosphate + 2-Oxobutanoate → (S)-2-Aceto-2-hydroxybutanoate + H+ + Thiamine diphosphate | cytosol | - | k141_16_222 and k141_16_223 | -
PDC | 2-(alpha-Hydroxyethyl)thiamine diphosphate ⇌ Acetaldehyde + Thiamine diphosphate | cytosol | - | - | -
Biomass reaction | 0.000223 10-Formyltetrahydrofolate + 0.513689 L-Alanine + 0.000223 S-Adenosyl-L-methionine + 0.295792 L-Arginine + 0.241055 L-Asparagine + 0.241055 L-Aspartate + 54.1248 ATP + 0.005205 Calcium + 0.005205 Chloride + 0.000576 CoA + 0.0001 Co2+ + 0.133508 CTP + 0.000709 Copper + 0.09158 L-Cysteine + 0.026166 DATP + 0.027017 DCTP + 0.027017 DGTP + 0.026166 DTTP + 0.000223 FAD + 0.006715 Fe2+ + 0.007808 Iron (Fe3+) + 0.26316 L-Glutamine + 0.26316 L-Glutamate + 0.612638 Glycine + 0.215096 GTP + 48.6015 H2O + 0.094738 L-Histidine + 0.290529 L-Isoleucine + 0.195193 Potassium + 0.450531 L-Leucine + 0.343161 L-Lysine + 0.153686 L-Methionine + 0.008675 Magnesium + 0.000223 5,10-Methylenetetrahydrofolate + 0.000691 Manganese + 0.0001 Menaquinol 8 + 0.001831 NAD+ + 0.000447 NADP+ + 0.185265 L-Phenylalanine + 0.221055 L-Proline + 0.000223 Pyridoxal 5'-phosphate + 0.000223 Riboflavin C17H20N4O6 + 0.215792 L-Serine + 0.004338 Sulfate + 0.000223 5,6,7,8-Tetrahydrofolate + 0.000223 Thiamine diphosphate + 0.253687 L-Threonine + 0.056843 L-Tryptophan + 0.137896 L-Tyrosine + 0.1 Undecaprenyl-diphospho-N-acetylmuramoyl-(N-acetylglucosamine)-L-ala-D-glu-meso-2,6-diaminopimeloyl-D-ala-D-ala + 0.144104 UTP + 0.423162 L-Valine + 0.000341 Zinc → 53.95 ADP + 53.95 H+ + 53.9457 Phosphate + 0.773903 Diphosphate | cytosol | - | - | -
Acetolactate synthase | 2-(alpha-Hydroxyethyl)thiamine diphosphate + Pyruvate → (S)-2-Acetolactate + H+ + Thiamine diphosphate | cytosol | - | k141_16_222 and k141_16_223 | -
L-asparaginase | L-Asparagine + H2O → L-Aspartate + H+ + Ammonia | cytosol | - | k141_6_6 | -
CTP synthase (NH3) | ATP + Ammonia + UTP → ADP + CTP + H+ + Phosphate | cytosol | - | k141_26_57 | -
Cysteine lyase (nadph) | L-Cysteine + H+ + NADPH → L-Alanine + Hydrogen sulfide + NADP+ | cytosol | - | k141_26_61 | -
Diaminohydroxyphosphoribosylaminopyrimidine deaminase | 2 5 Diamino 6 hydroxy 4 5 phosphoribosylamino pyrimidine + H2O → 5-Amino-6-(5'-phosphoribosylamino)uracil + Ammonia | cytosol | - | k141_24_255 | -
FGFT | N2-Formyl-N1-(5-phospho-D-ribosyl)glycinamide + 2 H+ + 5,6,7,8-Tetrahydrofolate → N1-(5-Phospho-D-ribosyl)glycinamide + H2O + 5,10-Methenyltetrahydrofolate | cytosol | - | k141_24_143 | -
Flavodoxin reductase (NADPH) | Flavodoxin (oxidized) - obsolete + H+ + NADPH → Flavodoxin (reduced) - obsolete + NADP+ | cytosol | 1.19.1.1 | - | -
Glutamine synthetase | ATP + L-Glutamate + Ammonia → ADP + L-Glutamine + Phosphate | cytosol | - | k141_19_170 | -
Glutamyl tRNA synthetase | ATP + L-Glutamate + TRNA (Glu) → AMP + L-Glutamyl-tRNA(Glu) + Diphosphate | cytosol | - | k141_16_178 | -
Glycine oxidase | Glycine + H2O + O2 → Glyoxylate + Hydrogen peroxide + H+ + Ammonia | cytosol | - | k141_16_94 | -
Carboxylic acid dissociation | H+ + Bicarbonate ⇌ Carbonic acid | cytosol | - | none (spontaneous) | -
Histidinol dehydrogenase | L-Histidinol + NAD+ → 2 H+ + L-Histidinal + NADH | cytosol | - | k141_17_208 | -
Histidinal dehydrogenase | H2O + L-Histidinal + NAD+ → H+ + L-Histidine + NADH | cytosol | - | k141_17_208 | -
2C-methyl-D-erythritol 2,4 cyclodiphosphate dehydratase (FRDX) | 2-C-methyl-D-erythritol 2,4-cyclodiphosphate + 2 Reduced ferredoxin + H+ → 2 Oxidized ferredoxin + 1-hydroxy-2-methyl-2-(E)-butenyl 4-diphosphate + H2O | cytosol | - | k141_17_263 | -
Metb1 (rev) | O Acetyl L homoserine + L-Cysteine ⇌ Acetate + L-Cystathionine + H+ | cytosol | - | k141_24_163 | -
Ferredoxin-Nitrite Reductase | 6 Reduced ferredoxin + 7 H+ + Nitrite → 6 Oxidized ferredoxin + 2 H2O + Ammonia | cytosol | - | - | -
Phosphonate hydrogenase (periplasm) | H2O + Phosphonate → Hydrogen + Phosphate | periplasm | - | k141_22_30 | -
Prenyl transferase | Farnesyl diphosphate + 4 Isopentenyl diphosphate → All-trans-Heptaprenyl diphosphate + 4 Diphosphate | cytosol | - | k141_17_85 | -
L-threonine deaminase | L-Threonine → 2-Oxobutanoate + H+ + Ammonia | cytosol | - | k141_11_2 | -
Tryptophan synthase | C'-(3-Indolyl)-glycerol 3-phosphate → Glyceraldehyde 3-phosphate + Indole | cytosol | - | k141_26_140 and k141_26_141 | -
Tryptophan synthase | Indole + L-Serine ⇌ H2O + L-Tryptophan | cytosol | - | k141_26_140 and k141_26_141 | -
Aromatic amino acid aminotransferase phenylalanine | Indolepyruvate + L-Phenylalanine ⇌ Phenylpyruvate + L-Tryptophan | cytosol | - | k141_2_13 | -
Aromatic amino acid aminotransferase phenylalanine | 4-Methyl-2-oxopentanoate + L-Phenylalanine ⇌ L-Leucine + Phenylpyruvate | cytosol | - | k141_2_13 | -
Aromatic amino acid aminotransferase tryptophan | 4-Methyl-2-oxopentanoate + L-Tryptophan ⇌ Indolepyruvate + L-Leucine | cytosol | - | k141_2_13 | -
Aromatic amino acid aminotransferase tryptophan | (S)-3-Methyl-2-oxopentanoate + L-Tryptophan ⇌ L-Isoleucine + Indolepyruvate | cytosol | - | k141_2_13 | -
Aromatic amino acid aminotransferase phenylalanine | (S)-3-Methyl-2-oxopentanoate + L-Phenylalanine ⇌ L-Isoleucine + Phenylpyruvate | cytosol | - | k141_2_13 | -
Aromatic amino acid aminotransferase tyrosine | (S)-3-Methyl-2-oxopentanoate + L-Tyrosine ⇌ 3-(4-Hydroxyphenyl)pyruvate + L-Isoleucine | cytosol | - | k141_2_13 | -
Aromatic amino acid aminotransferase tyrosine | 4-Methyl-2-oxopentanoate + L-Tyrosine ⇌ 3-(4-Hydroxyphenyl)pyruvate + L-Leucine | cytosol | - | k141_2_13 | -
Aromatic amino acid aminotransferase tyrosine | Phenylpyruvate + L-Tyrosine ⇌ 3-(4-Hydroxyphenyl)pyruvate + L-Phenylalanine | cytosol | - | k141_2_13 | -
Aromatic amino acid aminotransferase tyrosine | Indolepyruvate + L-Tyrosine ⇌ 3-(4-Hydroxyphenyl)pyruvate + L-Tryptophan | cytosol | - | k141_2_13 | -
L-phenylalanine oxidoreductase (decarboxylating) | O2 + L-Phenylalanine → CO2 + H2O + 2 Phenylacetamide | cytosol | - | - | -
Amidase | H2O + 2 Phenylacetamide → H+ + Ammonia + Phenylacetic acid | cytosol | - | k141_30_42 | -

Genes: k141_9_73, k141_16_222, k141_16_223, k141_24_153, k141_24_154, k141_30_42, k141_16_46, k141_26_139, k141_6_6, k141_26_57, k141_26_61, k141_24_255, k141_24_143, k141_19_170, k141_16_178, k141_16_94, k141_17_208, k141_17_263, k141_24_163, k141_22_30, k141_17_85, k141_11_2, k141_26_140, k141_26_141, k141_2_13